AGORA 1.03 Bifidobacterium thermophilum RBL67: Reactions with no subsystem
Organism: Bifidobacterium thermophilum RBL67
3 reactions and 9 genes.

1. ATP synthase (four protons for one ATP)
   ADP [cytosol] + 4 H+ [extracellular space] + phosphate [cytosol] => ATP [cytosol] + H2O [cytosol] + 3 H+ [cytosol]
   Genes: 1254439.12.peg.1548 and 1254439.12.peg.1549 and 1254439.12.peg.1550 and 1254439.12.peg.1551 and 1254439.12.peg.1552 and 1254439.12.peg.1553 and 1254439.12.peg.1554 and 1254439.12.peg.1555

2. ferredoxin oxidoreductase
   Reduced ferredoxin + NADP+ <=> Oxidized ferredoxin + H+ + NADPH  (cytosol)
   Genes: g.31452.CDS.153

3. biomass433
   0.0030965 10-Formyltetrahydrofolate + 0.0030965 2-Demethylmenaquinone 8 + 0.0030965 5-Methyltetrahydrofolate + 0.0030965 acyl carrier protein + 0.025011 Peptidoglycan polymer (n subunits) + 0.0030965 Adenosylcobalamin + 0.42793 L-alanine + 0.0030965 S-Adenosyl-L-methionine + 0.2467 L-argininium(1+) + 0.20083 L-asparagine + 0.20083 L-aspartate(1-) + 40.1102 ATP + 0.0030965 calcium(2+) + 0.0030965 Chloride + 0.010648 cardiolipin (tetraoctadecanoyl, n-C18:0) + 0.010648 cardiolipin (14-methyl-hexadecanoyl, anteiso-C17) + 0.010648 cardiolipin (15-methyl-hexadecanoyl, iso-C17) + 0.0030965 CoA + 0.0030965 Co2+ + 0.025011 core oligosaccharide lipid A + 0.084104 CTP + 0.0030965 Cu2+ + 0.076146 L-cysteine + 0.01278 dATP + 0.019258 dCTP + 0.019258 dGTP + DNA replication + 0.01278 dTTP + 0.0030965 FAD + 0.0030965 Fe2+ + 0.0030965 Fe3+ + 0.21909 L-glutamine + 0.21909 L-glutamate(1-) + 0.50987 Glycine + 0.0030965 Reduced glutathione + 0.13541 GTP + 35.5403 H2O + 0.079264 L-histidine + 0.2418 L-isoleucine + 0.0030965 potassium + 0.37539 L-leucine + 0.28544 L-lysinium(1+) + 0.1278 L-methionine + 0.0030965 magnesium + 0.0030965 Mn2+ + 0.0030965 Menaquinone 8 + 0.0030965 NAD+ + 0.0030965 NADP+ + 0.010648 phosphatidylethanolamine (dioctadecanoyl, n-C18:0) + 0.010648 Phosphatidylethanolamine (14-methyl-hexadecanoyl, anteiso-C17) + 0.010648 Phosphatidylethanolamine (15-methyl-hexadecanoyl, iso-C17) + 0.010648 Phosphatidylglycerol (dioctadecanoyl, n-C18:0) + 0.010648 Phosphatidylglycerol (14-methyl-hexadecanoyl, anteiso-C17) + 0.010648 Phosphatidylglycerol (15-methyl-hexadecanoyl, iso-C17) + 0.15452 L-phenylalanine + 0.0030965 Protoheme + 0.18435 L-proline + Protein biosynthesis + 0.0030965 Putrescine + 0.0030965 Pyridoxal 5-phosphate + 0.0030965 Ubiquinone-8 + 0.0030965 Riboflavin + RNA transcription + 0.17946 L-serine + 0.0030965 Siroheme + 0.0030965 sulfate + 0.0030965 Spermidine + 0.0030965 5,6,7,8-Tetrahydrofolate + 0.0030965 Thiamine diphosphate + 0.21107 L-threonine + 0.047202 L-tryptophan + 0.12068 L-tyrosine + 0.025011 Undecaprenyl diphosphate + 0.090832 UTP + 0.35223 L-valine + 0.0030965 Zinc => 0.025011 Peptidoglycan polymer (n-1 subunits) + 40 ADP + 0.0030965 apoprotein + Produced biomass + 0.0030965 Cobinamide + 0.0030965 5,6-Dimethylbenzimidazole + 40 H+ + 39.9969 phosphate + 0.48459 Diphosphate  (cytosol)